A KEGG organism pathway
Organism: Achromobacter sp. AONIH1 (Prokaryotes > Bacteria > Betaproteobacteria > Achromobacter)
Genes are placed on KEGG's reference pathway by orthology. The organism may not use every step.

[Reaction sequence 1]
Step 1: Chorismate <=> 4-Hydroxybenzoate. 4-Hydroxybenzoate + Pyruvate <=> Chorismate (R01302, EC 4.1.3.40). Catalysed by chorismate lyase: C2U31_29560, C2U31_17820.
Step 2: 4-Hydroxybenzoate + all-trans-Polyprenyl diphosphate => 4-Hydroxy-3-polyprenylbenzoate. all-trans-Polyprenyl diphosphate + 4-Hydroxybenzoate <=> 4-Hydroxy-3-polyprenylbenzoate + Diphosphate (R05000, EC 2.5.1.39). Catalysed by 4-hydroxybenzoate polyprenyltransferase: C2U31_04065.
Step 3: 4-Hydroxy-3-polyprenylbenzoate => 2-Polyprenylphenol. 2-Polyprenylphenol + CO2 <=> 4-Hydroxy-3-polyprenylbenzoate (R04985, EC 4.1.1.98). Catalysed by 4-hydroxy-3-polyprenylbenzoate decarboxylase: C2U31_28445; flavin prenyltransferase: C2U31_02320.
Step 4: 2-Polyprenylphenol => 2-Polyprenyl-6-hydroxyphenol. 2-Polyprenylphenol + NADPH + H+ + Oxygen <=> 2-Polyprenyl-6-hydroxyphenol + NADP+ + H2O (R08768, EC 1.14.13.240). Catalysed by 2-polyprenylphenol 6-hydroxylase: C2U31_06770.
Step 5: 2-Polyprenyl-6-hydroxyphenol => 2-Polyprenyl-6-methoxyphenol. 2-Polyprenyl-6-hydroxyphenol + S-Adenosyl-L-methionine <=> 2-Polyprenyl-6-methoxyphenol + S-Adenosyl-L-homocysteine (R08769, EC 2.1.1.222). Catalysed by 2-polyprenyl-6-hydroxyphenyl methylase / 3-demethylubiquinone-9 3-methyltransferase: C2U31_14150.
Step 6: 2-Polyprenyl-6-methoxyphenol => 2-Methoxy-6-all-trans-polyprenyl-1,4-benzoquinol. 2-Polyprenyl-6-methoxyphenol + Oxygen <=> 2-Methoxy-6-all-trans-polyprenyl-1,4-benzoquinol + H2O (R12658, EC 1.14.13.-). Catalysed by 2-octaprenyl-6-methoxyphenol hydroxylase: C2U31_09790.
Step 7: 2-Methoxy-6-all-trans-polyprenyl-1,4-benzoquinol => 5-Methoxy-2-methyl-3-(all-trans-polyprenyl)benzene-1,4-diol. S-Adenosyl-L-methionine + 2-Methoxy-6-all-trans-polyprenyl-1,4-benzoquinol <=> S-Adenosyl-L-homocysteine + 5-Methoxy-2-methyl-3-(all-trans-polyprenyl)benzene-1,4-diol (R09737, EC 2.1.1.201). Catalysed by demethylmenaquinone methyltransferase / 2-methoxy-6-polyprenyl-1,4-benzoquinol methylase: C2U31_07265.
Step 8: 5-Methoxy-2-methyl-3-(all-trans-polyprenyl)benzene-1,4-diol => 3-Demethylubiquinol. 5-Methoxy-2-methyl-3-(all-trans-polyprenyl)benzene-1,4-diol + Reduced acceptor + Oxygen <=> 3-Demethylubiquinol + Acceptor + H2O (R12067, EC 1.14.99.60). Catalysed by 3-demethoxyubiquinol 3-hydroxylase: C2U31_00290.
Step 9: 3-Demethylubiquinol => Ubiquinol. S-Adenosyl-L-methionine + 3-Demethylubiquinol <=> S-Adenosyl-L-homocysteine + Ubiquinol (R12657, EC 2.1.1.64). Catalysed by 2-polyprenyl-6-hydroxyphenyl methylase / 3-demethylubiquinone-9 3-methyltransferase: C2U31_14150.

[Further reactions]
  Demethylmenaquinol => Menaquinol. Demethylmenaquinol + S-Adenosyl-L-methionine <=> Menaquinol + S-Adenosyl-L-homocysteine (R09736, EC 2.1.1.163). Catalysed by demethylmenaquinone methyltransferase / 2-methoxy-6-polyprenyl-1,4-benzoquinol methylase: C2U31_07265.
  Phylloquinone => Phylloquinol. Phylloquinone + NADH + H+ <=> Phylloquinol + NAD+ (R03816, EC 1.6.5.2). Catalysed by NAD(P)H dehydrogenase (quinone): C2U31_10510.
  Links 2-Polyprenyl-3-methyl-6-methoxy-1,4-benzoquinone and 2-Polyprenyl-3-methyl-5-hydroxy-6-methoxy-1,4-benzoquinone. 2-Polyprenyl-3-methyl-6-methoxy-1,4-benzoquinone + Reduced acceptor + Oxygen <=> 2-Polyprenyl-3-methyl-5-hydroxy-6-methoxy-1,4-benzoquinone + Acceptor + H2O (R08775, EC 1.14.13.-). Catalysed by 3-demethoxyubiquinol 3-hydroxylase: C2U31_00290.
  Menaquinone => Menaquinol. Menaquinone + H+ + NADH <=> Menaquinol + NAD+ (R02964, EC 1.6.5.2). Catalysed by NAD(P)H dehydrogenase (quinone): C2U31_10510.
  3-(4-Hydroxyphenyl)pyruvate => Homogentisate. 3-(4-Hydroxyphenyl)pyruvate + Oxygen <=> Homogentisate + CO2 (R02521, EC 1.13.11.27). Catalysed by 4-hydroxyphenylpyruvate dioxygenase: hppD (C2U31_08660).
  4-Hydroxybenzoyl-CoA => 4-Hydroxybenzoate. 4-Hydroxybenzoyl-CoA + H2O <=> 4-Hydroxybenzoate + CoA (R01301, EC 3.1.2.23). Catalysed by 4-hydroxybenzoyl-CoA thioesterase: C2U31_07690.
  2-Polyprenyl-6-methoxyphenol + Oxygen <=> 2-Polyprenyl-6-methoxy-1,4-benzoquinone + H2O (R08773, EC 1.14.13.-). Catalysed by 2-octaprenyl-6-methoxyphenol hydroxylase: C2U31_09790.
  2-Polyprenyl-6-methoxy-1,4-benzoquinone + S-Adenosyl-L-methionine <=> 2-Polyprenyl-3-methyl-6-methoxy-1,4-benzoquinone + S-Adenosyl-L-homocysteine (R08774). Catalysed by demethylmenaquinone methyltransferase / 2-methoxy-6-polyprenyl-1,4-benzoquinol methylase: C2U31_07265.

The pathway described above: Ubiquinone and other terpenoid-quinone biosynthesis - Achromobacter sp. AONIH1
KEGG pathway achr00130
Class: Metabolism > Metabolism of cofactors and vitamins

[Modules complete in this genome]
  Ubiquinone biosynthesis, prokaryotes, chorismate (+ polyprenyl-PP) => ubiquinol (M00117)
  Ubiquinone biosynthesis, O2-independent, prokaryotes, chorismate (+ polyprenyl-PP) => ubiquinol (M00989)
